AGORA2 Staphylococcus aureus subsp aureus LCT SA112: Phenylalanine metabolism
Organism: Staphylococcus aureus subsp aureus LCT SA112
11 reactions and 11 genes.

reaction | equation | compartment | EC | gene rule | PMID
DDPA: 3-deoxy-D-arabino-heptulosonate 7-phosphate synthetase | D-Erythrose 4-phosphate + H2O + Phosphoenolpyruvate -> 2-Dehydro-3-deoxy-D-arabino-heptonate 7-phosphate + phosphate | cytosol | 4.1.2.15 | UY5_RS0106575 and unknown genes | -
DHQS: 3-dehydroquinate synthase | 2-Dehydro-3-deoxy-D-arabino-heptonate 7-phosphate -> 3-Dehydroquinate + phosphate | cytosol | 4.2.3.4 | UY5_RS0104820 | -
DHQTi: 3-dehydroquinate dehydratase, irreversible | 3-Dehydroquinate -> 3-Dehydroshikimate + H2O | cytosol | 4.2.1.10 | UY5_RS0101615 | -
SHK3Dr: shikimate dehydrogenase | 3-Dehydroshikimate + H+ + NADPH <-> NADP+ + Shikimate | cytosol | 1.1.1.25 | UY5_RS0105855 | -
SHKK: shikimate kinase | ATP + Shikimate -> ADP + H+ + Shikimate 5-phosphate | cytosol | 2.7.1.71 | 1163749.3.1016_1.peg | -
PSCVT: 3-phosphoshikimate 1-carboxyvinyltransferase | Phosphoenolpyruvate + Shikimate 5-phosphate <-> 5-O-(1-Carboxyvinyl)-3-phosphoshikimate + phosphate | cytosol | 2.5.1.19 | 1163749.3.880_6.peg | -
CHORS: chorismate synthase | 5-O-(1-Carboxyvinyl)-3-phosphoshikimate -> chorismate + phosphate | cytosol | 4.2.3.5 | 1163749.3.882_9.peg | -
CHORM: chorismate mutase | chorismate -> Prephenate | cytosol | 5.4.99.5 | 1163749.3.1203_10.peg | -
LARGNAT: L-arogenate:2-oxoglutarate aminotransferase | L-Arogenate + Oxaloacetate <-> L-aspartate + Prephenate | cytosol | 2.6.1.57 | 1163749.3.1408_21.peg or 1163749.3.205_17.peg | -
PPNDH: prephenate dehydratase | H+ + Prephenate -> CO2 + H2O + keto-phenylpyruvate | cytosol | 4.2.1.51 | 1163749.3.1387_13.peg | -
PHETA1: Phenylalanine Transaminase | 2-Oxoglutarate + L-phenylalanine <-> L-glutamate + keto-phenylpyruvate | cytosol | 2.6.1.1, 2.6.1.42, 2.6.1.5, 2.6.1.57, 2.6.1.58, 2.6.1.9 | 1163749.3.1408_21.peg or 1163749.3.205_17.peg | -

Genes: 1163749.3.1203_10.peg, 1163749.3.882_9.peg, UY5_RS0106575, UY5_RS0104820, UY5_RS0101615, 1163749.3.1408_21.peg, 1163749.3.205_17.peg, 1163749.3.1387_13.peg, 1163749.3.880_6.peg, UY5_RS0105855, 1163749.3.1016_1.peg